A KEGG organism pathway
Organism: Sphingomonas sp. AAP5 (Prokaryotes > Bacteria > Alphaproteobacteria > Sphingomonas)
Projected from a reference pathway through KEGG orthologs, so not all of it need apply to this organism.

Reaction sequence 1 (genes listed for only part of it):
(1) Acetyl-CoA <=> Acetoacetyl-CoA. 2 Acetyl-CoA <=> CoA + Acetoacetyl-CoA (R00238, EC 2.3.1.16, 2.3.1.9). Catalysed by acetyl-CoA C-acetyltransferase: E2E30_00815, E2E30_07935; acetyl-CoA acyltransferase: E2E30_02665, E2E30_12045, E2E30_17975.
(2) Acetoacetyl-CoA + Acetyl-CoA => (S)-3-Hydroxy-3-methylglutaryl-CoA. Reaction R01978. No gene is listed for this step.
(3) (S)-3-Hydroxy-3-methylglutaryl-CoA => Acetoacetate + Acetyl-CoA. (S)-3-Hydroxy-3-methylglutaryl-CoA <=> Acetyl-CoA + Acetoacetate (R01360, EC 4.1.3.4). Catalysed by hydroxymethylglutaryl-CoA lyase: E2E30_04630.
(4) Acetoacetate <=> (R)-3-Hydroxybutanoate. (R)-3-Hydroxybutanoate + NAD+ <=> Acetoacetate + NADH + H+ (R01361, EC 1.1.1.30). Catalysed by 3-hydroxybutyrate dehydrogenase: E2E30_10495.
(5) From the product of step 3: Acetoacetate => Acetone. Reaction R01366. No gene is listed for this step.

Further reactions:
Succinate semialdehyde => Succinate. Succinate semialdehyde + NAD+ + H2O <=> Succinate + NADH + H+ (R00713, EC 1.2.1.16). Catalysed by succinate-semialdehyde dehydrogenase / glutarate-semialdehyde dehydrogenase: E2E30_12360.
Succinate semialdehyde => Succinate. Succinate semialdehyde + NADP+ + H2O <=> Succinate + NADPH + H+ (R00714, EC 1.2.1.16, 1.2.1.79). Catalysed by succinate-semialdehyde dehydrogenase / glutarate-semialdehyde dehydrogenase: E2E30_12360.
Acetoacetate <=> Acetoacetyl-CoA. Succinyl-CoA + Acetoacetate <=> Succinate + Acetoacetyl-CoA (R00410, EC 2.8.3.5). Catalysed by 3-oxoacid CoA-transferase subunit A: E2E30_04835, E2E30_07505, E2E30_19910; 3-oxoacid CoA-transferase subunit B: E2E30_04840, E2E30_07515, E2E30_19905.
Succinate <=> Fumarate. Quinone + Succinate <=> Hydroquinone + Fumarate (R02164, EC 1.3.5.1). Catalysed by succinate dehydrogenase flavoprotein subunit: E2E30_01165; succinate dehydrogenase iron-sulfur subunit: E2E30_01185; succinate dehydrogenase cytochrome b subunit: sdhC (E2E30_01155); succinate dehydrogenase membrane anchor subunit: sdhD (E2E30_01160).
Pyruvate => (S)-2-Acetolactate. (S)-2-Acetolactate + CO2 <=> 2 Pyruvate (R00226, EC 2.2.1.6). Catalysed by acetolactate synthase I/II/III large subunit: E2E30_07575, E2E30_07730; acetolactate synthase I/III small subunit: ilvN (E2E30_07735).
Crotonoyl-CoA <=> (S)-3-Hydroxybutanoyl-CoA. (S)-3-Hydroxybutanoyl-CoA <=> Crotonoyl-CoA + H2O (R03026, EC 4.2.1.17). Catalysed by enoyl-CoA hydratase: E2E30_02465, E2E30_13020.
(S)-3-Hydroxybutanoyl-CoA <=> Acetoacetyl-CoA. (S)-3-Hydroxybutanoyl-CoA + NAD+ <=> Acetoacetyl-CoA + NADH + H+ (R01975, EC 1.1.1.35). Catalysed by 3-hydroxyacyl-CoA dehydrogenase: E2E30_10010.
(S)-3-Hydroxybutanoyl-CoA <=> Acetoacetyl-CoA. (S)-3-Hydroxybutanoyl-CoA + NADP+ <=> Acetoacetyl-CoA + NADPH + H+ (R01976, EC 1.1.1.157). Catalysed by 3-hydroxybutyryl-CoA dehydrogenase: E2E30_17325.
(R)-3-Hydroxybutanoyl-CoA <=> Acetoacetyl-CoA. (R)-3-Hydroxybutanoyl-CoA + NADP+ <=> Acetoacetyl-CoA + NADPH + H+ (R01977, EC 1.1.1.36). Catalysed by acetoacetyl-CoA reductase: phbB (E2E30_14205).
(R)-3-Hydroxybutanoyl-CoA <=> Crotonoyl-CoA. (R)-3-Hydroxybutanoyl-CoA <=> Crotonoyl-CoA + H2O (R03027, EC 4.2.1.55). Catalysed by 3-hydroxybutyryl-CoA dehydratase: E2E30_13080.
(R)-3-Hydroxybutanoyl-CoA <=> Poly-beta-hydroxybutyrate. n (R)-3-Hydroxybutanoyl-CoA <=> Poly-beta-hydroxybutyrate + n CoA (R04254, EC 2.3.1.304). Catalysed by poly[(R)-3-hydroxyalkanoate] polymerase subunit PhaC: E2E30_00820, phaC (E2E30_16830).
Poly-beta-hydroxybutyrate <=> (R)-3-((R)-3-Hydroxybutanoyloxy)butanoate. Poly-beta-hydroxybutyrate + H2O <=> Poly[(R)-3-hydroxybutanoate]x + (R)-3-((R)-3-Hydroxybutanoyloxy)butanoate (R05118, EC 3.1.1.75). Catalysed by poly(3-hydroxybutyrate) depolymerase: phaZ (E2E30_02655).
Maleic acid <=> Fumarate (R01087, EC 5.2.1.1). Catalysed by maleate isomerase: E2E30_04595.
Succinyl-CoA <=> Succinate. Succinyl-CoA + Acetate <=> Acetyl-CoA + Succinate (R10343, EC 2.8.3.18). Catalysed by succinyl-CoA:acetate CoA-transferase: E2E30_06325.

Name of this pathway: Butanoate metabolism - Sphingomonas sp. AAP5
KEGG pathway saap00650
Class: Metabolism > Carbohydrate metabolism
